Selenocompound metabolism in Helicobacter pylori (strain F57)
Subsystem of Path2Models BMID000000142779, a genome-scale metabolic model of Helicobacter pylori (strain F57). It holds 5 reactions and 5 genes.
The model assigns no subsystems; reactions are grouped by the KEGG pathway of their KEGG reaction, so a group may be only a fragment of its pathway. Arrows are two-way because the pipeline did not curate directions.

1. Hydrogen selenide:NADP+ oxidoreductase (MNXR15372_i), EC 1.8.1.2, 1.8.1.9
   2 H(+) + 3 H2O + 3 NADP(+) + hydrogen selenide <=> 5 H(+) + selenous acid + 3 NADPH  (intracellular)
   Genes: HPF57_0848 or HPF57_1126

2. Selenomethionine:tRNAMet ligase (AMP-forming) (MNXR59708_i), EC 6.1.1.10
   diphosphate(3-) + AMP + Sem-tRNA(Met) <=> L-selenomethionine + ATP + tRNA(Met)  (intracellular)
   Genes: HPF57_1000

3. selenophosphate:L-seryl-tRNASec selenium transferase (MNXR55909_i), EC 2.9.1.1
   H(+) + phosphate + L-selenocysteinyl-tRNA(Sec) <=> selenophosphate + L-seryl-tRNA(Sec)  (intracellular)
   Genes: HPF57_1428

4. Selenocystathionine L-homocysteine-lyase (deaminating) (MNXR15847_i), EC 4.4.1.8
   2 H(+) + NH4(+) + pyruvate + selenohomocysteine <=> 2 H(+) + L-selenocystathionine + H2O  (intracellular)
   Genes: HPF57_0129

5. methaneselenol:NADP+ oxidoreductase (MNXR61128_i), EC 1.8.1.9
   2 H2O + 2 NADP(+) + methylselenol <=> 2 H(+) + Methylselenic acid + 2 NADPH  (intracellular)
   Genes: HPF57_0848 or HPF57_1126

Genes: HPF57_0848, HPF57_1126, HPF57_1000, HPF57_1428, HPF57_0129